Methanothermobacter_A_sp_ (MetabioinfomicsLab/Sanguineti_2025_code): map00900
Organism: an organism or community that the file does not name
4 reactions and 1 gene.

reaction | equation | compartment | EC | gene rule | PMID
Isopentenyl-diphosphate delta3-delta2-isomerase | Isopentenyldiphosphate <-> DMAPP | cytosol | 5.3.3.2 | mca_mca_bin_63425_contig_160918_265_1200 | -
Isopentenyl phosphate isomerase | Isopentenyl phosphate <-> DMAP | cytosol | 5.3.3.2 | mca_mca_bin_63425_contig_160918_265_1200 | -
(2E,6E)-farnesyl-diphosphate:isopentenyl-diphosphate farnesyltranstransferase (adding 4 isopentenyl units) | 4 Isopentenyldiphosphate + Farnesyldiphosphate -> 4 H+ + 4 PPi + all-trans-Heptaprenyl diphosphate | cytosol | 2.5.1.30 | - | -
all-trans-heptaprenyl-diphosphate synthase | Isopentenyldiphosphate + all-trans-Hexaprenyl diphosphate -> H+ + PPi + all-trans-Heptaprenyl diphosphate | cytosol | 2.5.1.30 | - | -